# Cardiolipin Biosynthesis CL(13:0/a-15:0/i-17:0/22:0) (SMP0196674)

Organism: Homo sapiens
Category: Metabolic

## Description
Cardiolipin (CL) is an important component of the inner mitochondrial membrane where it constitutes about 20% of the total lipid composition. It is essential for the optimal function of numerous enzymes that are involved in mitochondrial energy metabolism (Wikipedia). Cardiolipin biosynthesis occurs mainly in the mitochondria, but there also exists an alternative synthesis route for CDP-diacylglycerol that takes place in the endoplasmic reticulum. This second route may supplement this pathway. All membrane-localized enzymes are coloured dark green in the image. First, dihydroxyacetone phosphate (or glycerone phosphate) from glycolysis is used by the cytosolic enzyme glycerol-3-phosphate dehydrogenase [NAD(+)] to synthesize sn-glycerol 3-phosphate. Second, the mitochondrial outer membrane enzyme glycerol-3-phosphate acyltransferase esterifies an acyl-group to the sn-1 position of sn-glycerol 3-phosphate to form 1-acyl-sn-glycerol 3-phosphate (lysophosphatidic acid or LPA). Third, the enzyme 1-acyl-sn-glycerol-3-phosphate acyltransferase converts LPA into phosphatidic acid (PA or 1,2-diacyl-sn-glycerol 3-phosphate) by esterifying an acyl-group to the sn-2 position of the glycerol backbone. PA is then transferred to the inner mitochondrial membrane to continue cardiolipin synthesis. Fourth, magnesium-dependent phosphatidate cytidylyltransferase catalyzes the conversion of PA into CDP-diacylglycerol. Fifth, CDP-diacylglycerol--glycerol-3-phosphate 3-phosphatidyltransferase synthesizes phosphatidylglycerophosphate (PGP). Sixth, phosphatidylglycerophosphatase and protein-tyrosine phosphatase dephosphorylates PGP to form phosphatidylglycerol (PG). Last, cardiolipin synthase catalyzes the synthesis of cardiolipin by transferring a phosphatidyl group from a second CDP-diacylglycerol to PG. It requires a divalent metal cation cofactor.

## References
PMID 16678169, PMID 21173190, PMID 22409430, PMID 18238778, PMID 24549054, PMID 7772607, PMID 14702039, PMID 17974005